One subsystem of SRR9220164.asm1 (Gibbons-Lab/2021_microbiome_course_data), a genome-scale metabolic model of an organism or community that the file does not name: 47 reactions and 18 genes.
The model file names no subsystems; reactions are grouped by the subsystem or pathway that their identifiers have in BiGG, VMH, KEGG or MetaCyc, so a group may be only a fragment of its pathway.

1. Adenylate kinase (Inorganic triphosphate), EC 2.7.4.3
   AMP + Inorganic triphosphate <-> ADP + Diphosphate  (cytosol)
   Genes: k141_278_6

2. Adenylate kinase (Inorganic triphosphate)
   AMP + Inorganic triphosphate <-> ADP + Diphosphate  (cytosol)
   Genes: k141_278_6

3. NCAIR synthetase and NCAIR mutase
   5-amino-1-(5-phospho-D-ribosyl)imidazole + ATP + Bicarbonate -> 5-amino-1-(5-phospho-D-ribosyl)imidazole-4-carboxylate + ADP + H+ + Phosphate  (cytosol)
   Genes: k141_98_10 and k141_98_11

4. ATP pyridoxal 5'-phosphotransferase
   ATP + Pyridoxamine -> ADP + Pyridoxamine 5'-phosphate + H+  (cytosol)
   Genes: k141_228_6

5. Carbamate kinase
   ATP + CO2 + Ammonium -> ADP + Carbamoyl phosphate + 2 H+  (cytosol)
   Genes: k141_88_65

6. Aspartate carbamoyltransferase
   L-Aspartate + Carbamoyl phosphate -> N-Carbamoyl-L-aspartate + H+ + Phosphate  (cytosol)
   Genes: k141_219_6

7. DTTP cytidine 5'-phosphotransferase
   Cytidine + DTTP <-> CMP + DTDP + H+  (cytosol)
   Genes: k141_201_24

8. CTP synthase  NH3, EC 6.3.4.2
   ATP + Ammonium + UTP -> ADP + CTP + 2 H+ + Phosphate  (cytosol)
   Genes: k141_258_96

9. Cytidine kinase (ATP)
   ATP + Cytidine -> ADP + CMP + H+  (cytosol)
   Genes: k141_201_24

10. Cytidine kinase (GTP)
   Cytidine + GTP -> CMP + GDP + H+  (cytosol)
   Genes: k141_201_24

11. Cytidylate kinase (dCMP,dGTP)
   Cytidine + DGTP <-> CMP + DGDP + H+  (cytosol)
   Genes: k141_201_24

12. DATP cytidine 5'-phosphotransferase
   Cytidine + DATP -> CMP + DADP + H+  (cytosol)
   Genes: k141_201_24

13. DATP uridine 5'-phosphotransferase
   DATP + Uridine -> DADP + UMP + H+  (cytosol)
   Genes: k141_201_24

14. DCTP cytidine 5'-phosphotransferase
   Cytidine + DCTP -> CMP + DCDP + H+  (cytosol)
   Genes: k141_201_24

15. DGTP uridine 5'-phosphotransferase
   DGTP + Uridine -> DGDP + UMP + H+  (cytosol)
   Genes: k141_201_24

16. Dihydoorotic acid dehydrogenase NAD
   (S)-Dihydroorotate + Nicotinamide adenine dinucleotide -> H+ + Nicotinamide adenine dinucleotide - reduced + Orotate  (cytosol)
   Genes: k141_237_180

17. Deoxyribokinase
   ATP + Deoxyribose -> 2-Deoxy-D-ribose 5-phosphate + ADP + H+  (cytosol)
   Genes: k141_73_6

18. DTTP uridine 5'-phosphotransferase
   DTTP + Uridine -> DTDP + UMP + H+  (cytosol)
   Genes: k141_201_24

19. DUTP cytidine 5'-phosphotransferase
   Cytidine + DUTP -> CMP + DUDP + H+  (cytosol)
   Genes: k141_201_24

20. DUTP diphosphatase
   DUTP + H2O -> DUMP + Diphosphate + H+  (cytosol)
   Genes: k141_297_26

21. 5'-nucleotidase (dUMP)
   DUMP + H2O -> Deoxyuridine + Phosphate  (cytosol)
   Genes: k141_6_46

22. Deoxyuridine phosphorylase
   Deoxyuridine + Phosphate <-> 2-Deoxy-D-ribose 1-phosphate + Uracil  (cytosol)
   Genes: k141_152_28 or k141_152_30

23. Purine-nucleoside phosphorylase (Deoxyadenosine)
   Deoxyadenosine + Phosphate <-> 2-Deoxy-D-ribose 1-phosphate + Adenine  (cytosol)
   Genes: k141_152_28

24. Purine-nucleoside phosphorylase (Deoxyguanosine)
   Deoxyguanosine + Phosphate <-> 2-Deoxy-D-ribose 1-phosphate + Guanine  (cytosol)
   Genes: k141_152_28

25. Purine-nucleoside phosphorylase (Deoxyinosine)
   Deoxyinosine + Phosphate <-> 2-Deoxy-D-ribose 1-phosphate + Hypoxanthine  (cytosol)
   Genes: k141_152_28

26. Purine-nucleoside phosphorylase (Inosine)
   Inosine + Phosphate <-> Hypoxanthine + Alpha-D-Ribose 1-phosphate  (cytosol)
   Genes: k141_152_28

27. Purine-nucleoside phosphorylase (Adenosine)
   Adenosine + Phosphate <-> Adenine + Alpha-D-Ribose 1-phosphate  (cytosol)
   Genes: k141_152_28

28. Purine-nucleoside phosphorylase (Xanthosine)
   Phosphate + Xanthosine <-> Alpha-D-Ribose 1-phosphate + Xanthine  (cytosol)
   Genes: k141_152_28

29. Pyrimidine-nucleoside phosphorylase (cytosine)
   Cytidine + Phosphate <-> Cytosine + Alpha-D-Ribose 1-phosphate  (cytosol)
   Genes: k141_152_30

30. DUTP uridine 5'-phosphotransferase
   DUTP + Uridine -> DUDP + UMP + H+  (cytosol)
   Genes: k141_201_24

31. Glutamyl-tRNA synthetase
   ATP + L-Glutamate + TRNA (Glu) -> AMP + L-Glutamyl-tRNA(Glu) + Diphosphate  (cytosol)
   Genes: k141_280_1

32. 5-Methylcytosine aminohydrolase, EC 3.5.4.1
   5-Methylcytosine + H2O + H+ -> Ammonium + Thymine  (cytosol)
   Genes: k141_270_40

33. Nucleoside triphosphate pyrophosphorylase (ditp)
   DITP(4-) + H2O -> DIMP C10H12N4O7P + Diphosphate + H+  (cytosol)
   Genes: k141_19_27

34. Nucleoside triphosphate pyrophosphorylase (xtp)
   H2O + XTP -> Diphosphate + Xanthosine 5'-phosphate + H+  (cytosol)
   Genes: k141_19_27

35. Nucleoside triphosphate pyrophosphorylase (dgtp)
   DGTP + H2O -> DGMP + Diphosphate + H+  (cytosol)
   Genes: k141_19_27

36. Nucleoside triphosphate pyrophosphorylase (gtp)
   GTP + H2O -> GMP + Diphosphate + H+  (cytosol)
   Genes: k141_19_27

37. Nucleoside triphosphate pyrophosphorylase (utp)
   H2O + UTP -> Diphosphate + UMP + H+  (cytosol)
   Genes: k141_19_27

38. Nucleoside triphosphate pyrophosphorylase (itp)
   H2O + ITP -> IMP + Diphosphate + H+  (cytosol)
   Genes: k141_19_27

39. Purine-nucleoside phosphorylase (Guanosine)
   Guanosine + Phosphate -> Guanine + Alpha-D-Ribose 1-phosphate  (cytosol)
   Genes: k141_152_28

40. Pyrimidine-nucleoside phosphorylase (uracil)
   Phosphate + Uridine -> Alpha-D-Ribose 1-phosphate + Uracil  (cytosol)
   Genes: k141_152_30

41. UTP cytidine 5'-phosphotransferase
   Cytidine + UTP -> CMP + UDP + H+  (cytosol)
   Genes: k141_201_24

42. DCTP uridine 5'-phosphotransferase
   DCTP + Uridine -> DCDP + UMP + H+  (cytosol)
   Genes: k141_201_24

43. UTP uridine 5'-phosphotransferase
   Uridine + UTP -> UDP + UMP + H+  (cytosol)
   Genes: k141_201_24

44. Uridine kinase (ATP:Uridine)
   ATP + Uridine -> ADP + UMP + H+  (cytosol)
   Genes: k141_201_24

45. Uridine kinase (GTP:Uridine)
   GTP + Uridine -> GDP + UMP + H+  (cytosol)
   Genes: k141_201_24

46. Uridine kinase (ITP:Uridine)
   ITP + Uridine -> IDP + UMP + H+  (cytosol)
   Genes: k141_201_24

47. ITP cytidine 5'-phosphotransferase
   Cytidine + ITP -> CMP + IDP + H+  (cytosol)
   Genes: k141_17_2

Genes: k141_278_6, k141_98_10, k141_98_11, k141_219_6, k141_228_6, k141_88_65, k141_201_24, k141_258_96, k141_237_180, k141_73_6, k141_152_28, k141_152_30, k141_297_26, k141_280_1, k141_270_40, k141_6_46, k141_19_27, k141_17_2

Subsystem: Nucleotide Metabolism